Fructose and mannose metabolism in an organism or community that the file does not name
Subsystem of iCyj826 (Fxe/biomodels), a genome-scale metabolic model of an organism or community that the file does not name. It holds 6 reactions and 8 genes.
The model file names no subsystems; reactions are grouped by the subsystem or pathway that their identifiers have in BiGG, VMH, KEGG or MetaCyc, so a group may be only a fragment of its pathway.

1. D-Mannose 6-phosphate 1,6-phosphomutase (rxn01329), EC 5.4.2.8
   D-mannose-6-phosphate ⇌ D-Mannose1-phosphate  (cytosol)
   Genes: Cyan7822_1602 or Cyan7822_3524

2. GDP:D-mannose-1-phosphate guanylyltransferase (rxn00640), EC 2.7.7.22
   GDP + D-Mannose1-phosphate → H+ + Phosphate + GDP-mannose  (cytosol)
   Genes: Cyan7822_3963

3. GDPmannose 4,6-hydro-lyase (rxn00642), EC 4.2.1.47
   GDP-mannose → H2O + GDP-4-dehydro-D-rhamnose  (cytosol)
   Genes: Cyan7822_4311 or Cyan7822_1396

4. GDP-L-fucose:NADP+ 4-oxidoreductase (3,5-epimerizing) (rxn03962), EC 1.1.1.271
   NADP + GDP-L-fucose ⇌ H+ + NADPH + GDP-4-dehydro-D-rhamnose  (cytosol)
   Genes: Cyan7822_4312

5. GTP:alpha-D-mannose-1-phosphate guanylyltransferase (rxn00641), EC 2.7.7.13
   H+ + GTP + D-Mannose1-phosphate → PPi + GDP-mannose  (cytosol)
   Genes: Cyan7822_1602

6. D-Fructose 1-phosphate D-glyceraldehyde-3-phosphate-lyase (rxn01870), EC 4.1.2.13
   D-fructose-1-phosphate ⇌ Glycerone-phosphate + D-Glyceraldehyde  (cytosol)
   Genes: Cyan7822_1612 or Cyan7822_1659